One subsystem of BL (cumbof/muODE), a genome-scale metabolic model of an organism or community that the file does not name: 14 reactions and 4 genes.

reaction | equation | compartment | EC | gene rule | PMID
Ribulose Phosphate 3 Epimerase | L-ribulose-5-phosphate <=> L-Xylulose 5-phosphate | cytosol | 5.1.3.1 | CP001095_1_1397 | -
D-ribose-5-phosphate aldose-ketose-isomerase | ribose-5-phosphate <=> D-Ribulose5-phosphate | cytosol | 5.3.1.6 | CP001095_1_2251 | -
D-Ribulose-5-phosphate 3-epimerase | D-Ribulose5-phosphate <=> D-Xylulose5-phosphate | cytosol | 5.1.3.1 | CP001095_1_1397 | -
D-Fructose 6-phosphate:D-glyceraldehyde-3-phosphate glycolaldehyde transferase | D-fructose-6-phosphate + Glyceraldehyde3-phosphate <=> D-Erythrose4-phosphate + D-Xylulose5-phosphate | cytosol | 2.2.1.1 | CP001095_1_1097 | -
Sedoheptulose-7-phosphate:D-glyceraldehyde-3-phosphate glycolaldehyde transferase | Glyceraldehyde3-phosphate + Sedoheptulose7-phosphate <=> ribose-5-phosphate + D-Xylulose5-phosphate | cytosol | 2.2.1.1 | CP001095_1_1097 | -
sedoheptulose-7-phosphate:D-glyceraldehyde-3-phosphate glycolaldehydetransferase | ribose-5-phosphate + Aminofructose 6-phosphate <=> Sedoheptulose7-phosphate + Iminoerythrose 4-phosphate | cytosol | 2.2.1.1 | CP001095_1_1097 | -
sedoheptulose-7-phosphate:D-glyceraldehyde-3-phosphate glyceronetransferase | Glyceraldehyde3-phosphate + Sedoheptulose7-phosphate <=> D-fructose-6-phosphate + D-Erythrose4-phosphate | cytosol | 2.2.1.2 | CP001095_1_1096 | -
beta-D-Fructose 6-phosphate:D-glyceraldehyde-3-phosphate glycolaldehyde transferase | Glyceraldehyde3-phosphate + 6-O-phosphonato-beta-D-fructofuranose <=> D-Erythrose4-phosphate + D-Xylulose5-phosphate | cytosol | 2.2.1.1 | CP001095_1_1097 | -
D-xylulose-5-phosphate:thiamin diphosphate glycolaldehydetransferase | TPP + D-Xylulose5-phosphate <=> Glyceraldehyde3-phosphate + 2-(1,2-Dihydroxyethyl)-TPP | cytosol | 2.2.1.1 | CP001095_1_1097 | -
Sedoheptulose-7-phosphate:D-glyceraldehyde-3-phosphate glycolaldehyde transferase | Glyceraldehyde3-phosphate + Sedoheptulose7-phosphate <=> D-Xylulose5-phosphate + alpha-D-Ribose 5-phosphate | cytosol | 2.2.1.1 | CP001095_1_1097 | -
D-ribose-5-phosphate aldose-ketose-isomerase | alpha-D-Ribose 5-phosphate <=> D-Ribulose5-phosphate | cytosol | 5.3.1.6 | CP001095_1_2251 | -
sedoheptulose-7-phosphate:D-glyceraldehyde-3-phosphate glycolaldehydetransferase | Aminofructose 6-phosphate + alpha-D-Ribose 5-phosphate <=> Sedoheptulose7-phosphate + Iminoerythrose 4-phosphate | cytosol | 2.2.1.1 | CP001095_1_1097 | -
D-Sedoheptulose-7-phosphate:thiamin diphosphate glycolaldehydetransferase | TPP + Sedoheptulose7-phosphate <=> ribose-5-phosphate + 2-(1,2-Dihydroxyethyl)-TPP | cytosol | 2.2.1.1 | CP001095_1_1097 | -
D-Sedoheptulose-7-phosphate:thiamin diphosphate glycolaldehydetransferase | TPP + Sedoheptulose7-phosphate <=> 2-(1,2-Dihydroxyethyl)-TPP + alpha-D-Ribose 5-phosphate | cytosol | 2.2.1.1 | CP001095_1_1097 | -

Subsystem: pentose phosphate pathway (non-oxidative branch)